One subsystem of GCA_900106755.1 (dienerlab/2026_strain_course), a genome-scale metabolic model of an organism or community that the file does not name: 11 reactions and 4 genes.

reaction | equation | compartment | EC | gene rule | PMID
L-Aspartate:2-oxoglutarate aminotransferase | 2-Oxoglutarate + L-Aspartate <-> L-Glutamate + Oxaloacetate | cytosol | 2.6.1.1, 2.6.1.57, 2.6.1.27 | FNNN01000009_1_19 or FNNN01000012_1_46 or FNNN01000016_1_29 or FNNN01000024_1_76 | -
L-Tryptophan:2-oxoglutarate aminotransferase | 2-Oxoglutarate + L-Tryptophan <-> L-Glutamate + Indolepyruvate | cytosol | 2.6.1.1, 2.6.1.57, 2.6.1.27 | FNNN01000009_1_19 or FNNN01000012_1_46 or FNNN01000016_1_29 or FNNN01000024_1_76 | -
L-Phenylalanine:2-oxoglutarate aminotransferase | 2-Oxoglutarate + L-Phenylalanine <-> L-Glutamate + Phenylpyruvate | cytosol | 2.6.1.1, 2.6.1.57, 2.6.1.27 | FNNN01000009_1_19 or FNNN01000012_1_46 or FNNN01000016_1_29 or FNNN01000024_1_76 | -
L-Tyrosine:2-oxoglutarate aminotransferase | 2-Oxoglutarate + L-Tyrosine <-> L-Glutamate + p-hydroxyphenylpyruvate | cytosol | 2.6.1.1, 2.6.1.57, 2.6.1.27 | FNNN01000009_1_19 or FNNN01000012_1_46 or FNNN01000016_1_29 or FNNN01000024_1_76 | -
L-Cysteine:2-oxoglutarate aminotransferase | 2-Oxoglutarate + L-Cysteine <-> L-Glutamate + Mercaptopyruvate | cytosol | 2.6.1.1, 2.6.1.57, 2.6.1.27 | FNNN01000009_1_19 or FNNN01000012_1_46 or FNNN01000016_1_29 or FNNN01000024_1_76 | -
L-Cysteate:2-oxoglutarate aminotransferase | 2-Oxoglutarate + L-Cysteate <-> L-Glutamate + 3-Sulfopyruvate | cytosol | 2.6.1.1, 2.6.1.57, 2.6.1.27 | FNNN01000009_1_19 or FNNN01000012_1_46 or FNNN01000016_1_29 or FNNN01000024_1_76 | -
3-Sulfino-L-alanine:2-oxoglutarate aminotransferase | 2-Oxoglutarate + 3-Sulfinoalanine <-> L-Glutamate + 3-Sulfinopyruvate | cytosol | 2.6.1.1, 2.6.1.57, 2.6.1.27 | FNNN01000009_1_19 or FNNN01000012_1_46 or FNNN01000016_1_29 or FNNN01000024_1_76 | -
5-Hydroxy-L-tryptophan:2-oxoglutarate aminotransferase | 2-Oxoglutarate + 5-Hydroxy-L-tryptophan <-> L-Glutamate + 5-Hydroxyindolepyruvate | cytosol | 2.6.1.1, 2.6.1.57, 2.6.1.27 | FNNN01000009_1_19 or FNNN01000012_1_46 or FNNN01000016_1_29 or FNNN01000024_1_76 | -
2-keto-4-methylthiobutyrate transamination | L-Glutamate + 4-methylthio 2-oxobutyrate <-> 2-Oxoglutarate + L-Methionine | cytosol | 2.6.1.1, 2.6.1.57, 2.6.1.27 | FNNN01000009_1_19 or FNNN01000012_1_46 or FNNN01000016_1_29 or FNNN01000024_1_76 | -
L-erythro-4-Hydroxyglutamate:2-oxoglutarate aminotransferase | 2-Oxoglutarate + (2S,4R)-2-amino-4-hydroxypentanedioate <-> L-Glutamate + (2R)-2-hydroxy-4-oxopentanedioate | cytosol | 2.6.1.1, 2.6.1.57, 2.6.1.27 | FNNN01000009_1_19 or FNNN01000012_1_46 or FNNN01000016_1_29 or FNNN01000024_1_76 | -
L-arogenate:2-oxoglutarate aminotransferase | Oxaloacetate + Pretyrosine <-> L-Aspartate + Prephenate | cytosol | 2.6.1.1, 2.6.1.57, 2.6.1.27 | FNNN01000009_1_19 or FNNN01000012_1_46 or FNNN01000016_1_29 or FNNN01000024_1_76 | -

Genes: FNNN01000009_1_19, FNNN01000012_1_46, FNNN01000016_1_29, FNNN01000024_1_76

Subsystem: L-phenylalanine degradation II (anaerobic)